Organism: Bos taurus
Category: Metabolic
Propagated by homology from PW022386

Description
A triglyceride (TG, triacylglycerol, TAG, or triacylglyceride) is an ester derived from glycerol and three fatty acids. Triglycerides are the main constituents of body fat in humans and other animals, as well as vegetable fat. They are also present in the blood to enable the bidirectional transference of adipose fat and blood glucose from the liver, and are a major component of human skin oils (Wikipedia). De novo biosynthesis of triglycerides is also known as the phosphatidic acid pathway, and it is mainly associated with the liver and adipose tissue. All membrane-localized enzymes are coloured dark green in the image. First, dihydroxyacetone phosphate (or glycerone phosphate) from glycolysis is used by the cytosolic enzyme glycerol-3-phosphate dehydrogenase [NAD(+)] to synthesize sn-glycerol 3-phosphate. Second, the mitochondrial outer membrane enzyme glycerol-3-phosphate acyltransferase esterifies an acyl-group to the sn-1 position of sn-glycerol 3-phosphate to form 1-acyl-sn-glycerol 3-phosphate (lysophosphatidic acid or LPA). The next three steps are localized to the endoplasmic reticulum membrane. The enzyme 1-acyl-sn-glycerol-3-phosphate acyltransferase converts LPA into phosphatidic acid (1,2-diacyl-sn-glycerol 3-phosphate) by esterifying an acyl-group to the sn-2 position of the glycerol backbone. Next, magnesium-dependent phosphatidate phosphatase catalyzes the conversion of phosphatidic acid into diacylglycerol. Last, the enzyme diacylglycerol O-acyltransferase synthesizes triacylglycerol from diacylglycerol and a fatty acyl-CoA.

Proteins
Glycerol-3-phosphate dehydrogenase [NAD(+)], cytoplasmic (GPD1, Q5EA88); Dihydroxyacetone phosphate acyltransferase (GNPAT, A4IF87); Lipin 1 (LPIN1, E1BPE8); Diacylglycerol O-acyltransferase 1 (DGAT1, Q8MK44); 1-acyl-sn-glycerol-3-phosphate acyltransferase alpha (AGPAT1, Q95JH2)

Metabolites
Clupanodonoyl-CoA; Coenzyme A; DG(16:1(9Z)/22:2(13Z,16Z)/0:0); Dihydroxyacetone phosphate; Docosadienoyl-CoA; Glycerol 3-phosphate; Hydrogen Ion; LPA(16:1(9Z)/0:0); NAD; NADH; PA(16:1(9Z)/22:2(13Z,16Z)); Palmitoleyl-CoA; Phosphate; TG(16:1(9Z)/22:2(13Z,16Z)/22:5(7Z,10Z,13Z,16Z,19Z)); Water

Reactions and transport
1. NADH + Dihydroxyacetone phosphate + Hydrogen Ion => NAD + Glycerol 3-phosphate; catalyst: Glycerol-3-phosphate dehydrogenase [NAD(+)], cytoplasmic (GPD1)
2. Palmitoleyl-CoA + Glycerol 3-phosphate => Coenzyme A + LPA(16:1(9Z)/0:0); catalyst: Dihydroxyacetone phosphate acyltransferase (GNPAT)
3. Transport: LPA(16:1(9Z)/0:0) [Mitochondrial Outer Membrane] => LPA(16:1(9Z)/0:0) [Endoplasmic Reticulum Membrane]
4. LPA(16:1(9Z)/0:0) + Docosadienoyl-CoA => Coenzyme A + PA(16:1(9Z)/22:2(13Z,16Z)); catalyst: 1-acyl-sn-glycerol-3-phosphate acyltransferase alpha (AGPAT1)
5. Water + PA(16:1(9Z)/22:2(13Z,16Z)) => DG(16:1(9Z)/22:2(13Z,16Z)/0:0) + Phosphate; catalyst: Lipin 1 (LPIN1)
6. Clupanodonoyl-CoA + DG(16:1(9Z)/22:2(13Z,16Z)/0:0) => Coenzyme A + TG(16:1(9Z)/22:2(13Z,16Z)/22:5(7Z,10Z,13Z,16Z,19Z)); catalyst: Diacylglycerol O-acyltransferase 1 (DGAT1)

Linked pathways
Glycolysis via Dihydroxyacetone phosphate

References
PMID 8944226

Pathway: De Novo Triacylglycerol Biosynthesis TG(16:1(9Z)/22:2(13Z,16Z)/22:5(7Z,10Z,13Z,16Z,19Z)) (SMP0074522, PW075538)